palmitoleate biosynthesis I (from (5Z)-dodec-5-enoate) in an organism or community that the file does not name
Subsystem of GCA_000828055.2 (dienerlab/2026_strain_course), a genome-scale metabolic model of an organism or community that the file does not name. It holds 80 reactions and 13 genes.

1. Dodecanoyl-[acyl-carrier protein]:malonyl-CoA C-acyltransferase(decarboxylating, oxoacyl- and enoyl-reducing) (rxn05324_c0), EC 2.3.1.85, 2.3.1.86
   H+ + NADH + (2E)-Dodecenoyl-[acp] → NAD + Dodecanoyl-ACP  (cytosol)
   Genes: CP010523_2_1863 or CP010523_2_2992 or CP010523_2_3248

2. dodecanoyl-[acyl-carrier-protein]:malonyl-[acyl-carrier-protein] C-acyltransferase (decarboxylating) (rxn05345_c0), EC 2.3.1.179, 2.3.1.41
   H+ + Dodecanoyl-ACP + Malonyl-acyl-carrierprotein- → CO2 + 3-oxotetradecanoyl-acp + ACP  (cytosol)
   Genes: CP010523_2_1393 or CP010523_2_1863 or CP010523_2_2451 or CP010523_2_3248 or CP010523_2_3283 or CP010523_2_3287

3. (3R)-3-Hydroxytetradecanoyl-[acyl-carrier-protein]:NADP+ oxidoreductase (rxn05342_c0), EC 2.3.1.85, 2.3.1.86
   NADP + HMA ⇌ H+ + NADPH + 3-oxotetradecanoyl-acp  (cytosol)
   Genes: CP010523_2_1863 or CP010523_2_3248 or CP010523_2_3285

4. Dodecanoyl-[acyl-carrier-protein] hydrolase (rxn06556_c0), EC 3.1.2.14
   H2O + Dodecanoyl-ACP → H+ + ACP + ddca  (cytosol)
   Genes: CP010523_2_275 or CP010523_2_3910 or CP010523_2_3918

5. (3R)-3-Hydroxybutanoyl-[acyl-carrier-protein] hydro-lyase (rxn05329_c0), EC 4.2.1.59
   (R)-3-Hydroxybutanoyl-[acyl-carrier protein] → H2O + But-2-enoyl-[acyl-carrier protein]  (cytosol)
   Genes: CP010523_2_3399 or CP010523_2_4180

6. Butyryl-[acyl-carrier protein]:malonyl-CoA C-acyltransferase(decarboxylating, oxoacyl- and enoyl-reducing) (rxn05322_c0), EC 2.3.1.85, 2.3.1.86
   H+ + NADH + But-2-enoyl-[acyl-carrier protein] → NAD + Butyryl-ACP  (cytosol)
   Genes: CP010523_2_1863 or CP010523_2_2992 or CP010523_2_3248

7. butyryl-[acyl-carrier protein]:malonyl-[acyl-carrier-protein] C-acyltransferase (decarboxylating) (rxn05346_c0), EC 2.3.1.179, 2.3.1.41
   H+ + Butyryl-ACP + Malonyl-acyl-carrierprotein- → CO2 + 3-Oxohexanoyl-[acp] + ACP  (cytosol)
   Genes: CP010523_2_1393 or CP010523_2_1863 or CP010523_2_2451 or CP010523_2_3248 or CP010523_2_3283 or CP010523_2_3287

8. (3R)-3-Hydroxyhexanoyl-[acyl-carrier-protein]:NADP+ oxidoreductase (rxn05337_c0), EC 2.3.1.85, 2.3.1.86
   NADP + D-3-Hydroxyhexanoyl-[acp] ⇌ H+ + NADPH + 3-Oxohexanoyl-[acp]  (cytosol)
   Genes: CP010523_2_1863 or CP010523_2_3248 or CP010523_2_3285

9. 3-hydroxyacyl-[acyl-carrier-protein] dehydratase (n-C4:0) (rxn07981_c0), EC 4.2.1.59
   (R)-3-Hydroxyacyl-[acyl-carrier protein] ⇌ H2O + But-2-enoyl-[acyl-carrier protein]  (cytosol)
   Genes: CP010523_2_3399 or CP010523_2_4180

10. (3R)-3-Hydroxybutanoyl-[acyl-carrier-protein] hydro-lyase (rxn05330_c0), EC 2.3.1.85, 2.3.1.86
   D-3-Hydroxyhexanoyl-[acp] ⇌ H2O + (2E)-Hexenoyl-[acp]  (cytosol)
   Genes: CP010523_2_1863 or CP010523_2_3248 or CP010523_2_3399 or CP010523_2_4180

11. Hexanoyl-[acyl-carrier protein]:malonyl-CoA C-acyltransferase(decarboxylating, oxoacyl- and enoyl-reducing) (rxn05326_c0), EC 2.3.1.85, 2.3.1.86
   H+ + NADH + (2E)-Hexenoyl-[acp] → NAD + Hexanoyl-ACP  (cytosol)
   Genes: CP010523_2_1863 or CP010523_2_2992 or CP010523_2_3248

12. hexanoyl-[acyl-carrier protein]:malonyl-[acyl-carrier-protein] C-acyltransferase (decarboxylating) (rxn05350_c0), EC 2.3.1.179, 2.3.1.41
   H+ + Hexanoyl-ACP + Malonyl-acyl-carrierprotein- → CO2 + 3-oxooctanoyl-acp + ACP  (cytosol)
   Genes: CP010523_2_1393 or CP010523_2_1863 or CP010523_2_2451 or CP010523_2_3248 or CP010523_2_3283 or CP010523_2_3287

13. (3R)-3-Hydroxyoctanoyl-[acyl-carrier-protein]:NADP+ oxidoreductase (rxn05341_c0), EC 2.3.1.85, 2.3.1.86
   NADP + (R)-3-Hydroxyoctanoyl-[acyl-carrier protein] ⇌ H+ + NADPH + 3-oxooctanoyl-acp  (cytosol)
   Genes: CP010523_2_1863 or CP010523_2_3248 or CP010523_2_3285

14. (3R)-3-Hydroxypalmitoyl-[acyl-carrier-protein] hydro-lyase (rxn05332_c0), EC 2.3.1.85, 2.3.1.86
   R-3-hydroxypalmitoyl-acyl-carrierprotein- ⇌ H2O + (2E)-Hexadecenoyl-[acp]  (cytosol)
   Genes: CP010523_2_1863 or CP010523_2_3248 or CP010523_2_3399 or CP010523_2_4180

15. Hexadecanoyl-[acyl-carrier protein]:malonyl-CoA C-acyltransferase(decarboxylating, oxoacyl- and enoyl-reducing) (rxn05328_c0), EC 2.3.1.85, 2.3.1.86
   H+ + NADH + (2E)-Hexadecenoyl-[acp] → NAD + hexadecanoyl-acp  (cytosol)
   Genes: CP010523_2_1863 or CP010523_2_2992 or CP010523_2_3248

16. trans hexadecenoyl-[acp] reductase (rxn08392_c0), EC 1.3.1.9
   H+ + NADH + (2E)-Hexadecenoyl-[acp] → NAD + Palmitoyl-ACP  (cytosol)
   Genes: CP010523_2_2992

17. 3-oxoacyl-[acyl-carrier-protein] synthase (n-C18:0) (rxn08001_c0), EC 2.3.1.179, 2.3.1.41
   H+ + Malonyl-acyl-carrierprotein- + Palmitoyl-ACP → CO2 + ACP + 3-Oxooctadecanoyl-[acyl-carrier protein]  (cytosol)
   Genes: CP010523_2_1393 or CP010523_2_2451 or CP010523_2_3283

18. 3-oxoacyl-[acyl-carrier-protein] reductase (n-C18:0) (rxn07992_c0), EC 1.1.1.100
   H+ + NADPH + 3-Oxooctadecanoyl-[acyl-carrier protein] ⇌ NADP + R-3-Hydroxyoctadecanoyl-acyl-carrierprotein-  (cytosol)
   Genes: CP010523_2_3285

19. 3-hydroxyacyl-[acyl-carrier-protein] dehydratase (n-C18:0) (rxn07979_c0), EC 4.2.1.59
   R-3-Hydroxyoctadecanoyl-acyl-carrierprotein- → H2O + trans-octadec-2-enoyl-[acyl-carrier protein]  (cytosol)
   Genes: CP010523_2_3399 or CP010523_2_4180

20. (3R)-3-Hydroxybutanoyl-[acyl-carrier-protein] hydro-lyase (rxn05334_c0), EC 2.3.1.85, 2.3.1.86
   (R)-3-Hydroxyoctanoyl-[acyl-carrier protein] → H2O + (2E)-Octenoyl-[acp]  (cytosol)
   Genes: CP010523_2_1863 or CP010523_2_3248 or CP010523_2_3399 or CP010523_2_4180

21. Octanoyl-[acyl-carrier protein]:malonyl-CoA C-acyltransferase(decarboxylating, oxoacyl- and enoyl-reducing) (rxn05325_c0), EC 2.3.1.85, 2.3.1.86
   H+ + NADH + (2E)-Octenoyl-[acp] → NAD + Octanoyl-ACP  (cytosol)
   Genes: CP010523_2_1863 or CP010523_2_2992 or CP010523_2_3248

22. Octanoyl-[acyl-carrier protein]:malonyl-[acyl-carrier-protein] C-acyltransferase (decarboxylating) (rxn05343_c0), EC 2.3.1.179, 2.3.1.41
   H+ + Octanoyl-ACP + Malonyl-acyl-carrierprotein- → CO2 + 3-oxodecanoyl-acp + ACP  (cytosol)
   Genes: CP010523_2_1393 or CP010523_2_1863 or CP010523_2_2451 or CP010523_2_3248 or CP010523_2_3283 or CP010523_2_3287

23. (3R)-3-Hydroxydecanoyl-[acyl-carrier-protein]:NADP+ oxidoreductase (rxn05338_c0), EC 2.3.1.85, 2.3.1.86
   H+ + NADPH + 3-oxodecanoyl-acp → NADP + (R)-3-Hydroxydecanoyl-[acyl-carrier protein]  (cytosol)
   Genes: CP010523_2_1863 or CP010523_2_3248 or CP010523_2_3285

24. (3R)-3-Hydroxybutanoyl-[acyl-carrier-protein] hydro-lyase (rxn05333_c0), EC 2.3.1.85, 2.3.1.86
   (R)-3-Hydroxydecanoyl-[acyl-carrier protein] ⇌ H2O + (2E)-Decenoyl-[acp]  (cytosol)
   Genes: CP010523_2_1863 or CP010523_2_3248 or CP010523_2_3399 or CP010523_2_4180

25. Decanoyl-[acyl-carrier protein]:malonyl-CoA C-acyltransferase(decarboxylating, oxoacyl- and enoyl-reducing) (rxn05327_c0), EC 2.3.1.85, 2.3.1.86
   H+ + NADH + (2E)-Decenoyl-[acp] → NAD + Decanoyl-ACP  (cytosol)
   Genes: CP010523_2_1863 or CP010523_2_2992 or CP010523_2_3248

26. Decanoyl-[acyl-carrier protein]:malonyl-[acyl-carrier-protein] C-acyltransferase (decarboxylating) (rxn05348_c0), EC 2.3.1.179, 2.3.1.41
   H+ + Decanoyl-ACP + Malonyl-acyl-carrierprotein- → CO2 + 3-oxododecanoyl-acp + ACP  (cytosol)
   Genes: CP010523_2_1393 or CP010523_2_1863 or CP010523_2_2451 or CP010523_2_3248 or CP010523_2_3283 or CP010523_2_3287

27. (3R)-3-Hydroxydodecanoyl-[acyl-carrier-protein]:NADP+ oxidoreductase (rxn05340_c0), EC 2.3.1.85, 2.3.1.86
   NADP + D-3-Hydroxydodecanoyl-[acp] ⇌ H+ + NADPH + 3-oxododecanoyl-acp  (cytosol)
   Genes: CP010523_2_1863 or CP010523_2_3248 or CP010523_2_3285

28. fatty-acyl-ACP hydrolase (rxn08433_c0), EC 3.1.2.14
   H2O + Decanoyl-ACP → H+ + ACP + Decanoate  (cytosol)
   Genes: CP010523_2_3910

29. fatty-acyl-ACP hydrolase (rxn08438_c0), EC 3.1.2.14
   H2O + Octanoyl-ACP → H+ + ACP + octanoate  (cytosol)
   Genes: CP010523_2_3910

30. (3R)-3-Hydroxypalmitoyl-[acyl-carrier-protein] hydro-lyase (rxn05335_c0), EC 2.3.1.85, 2.3.1.86
   HMA ⇌ H2O + (2E)-Tetradecenoyl-[acp]  (cytosol)
   Genes: CP010523_2_1863 or CP010523_2_3248 or CP010523_2_3399 or CP010523_2_4180

31. Tetradecanoyl-[acyl-carrier protein]:malonyl-CoA C-acyltransferase(decarboxylating, oxoacyl- and enoyl-reducing) (rxn05323_c0), EC 2.3.1.85, 2.3.1.86
   H+ + NADH + (2E)-Tetradecenoyl-[acp] → NAD + Myristoyl-ACP  (cytosol)
   Genes: CP010523_2_1863 or CP010523_2_2992 or CP010523_2_3248

32. Tetradecanoyl-[acyl-carrier protein]:malonyl-[acyl-carrier-protein] C-acyltransferase (decarboxylating) (rxn05344_c0), EC 2.3.1.179, 2.3.1.41
   H+ + Myristoyl-ACP + Malonyl-acyl-carrierprotein- → CO2 + 3-oxohexadecanoyl-acp + ACP  (cytosol)
   Genes: CP010523_2_1393 or CP010523_2_1863 or CP010523_2_2451 or CP010523_2_3248 or CP010523_2_3283 or CP010523_2_3287

33. (3R)-3-Hydroxypalmitoyl-[acyl-carrier-protein]:NADP+ oxidoreductase (rxn05336_c0), EC 2.3.1.85, 2.3.1.86
   NADP + R-3-hydroxypalmitoyl-acyl-carrierprotein- ⇌ H+ + NADPH + 3-oxohexadecanoyl-acp  (cytosol)
   Genes: CP010523_2_1863 or CP010523_2_3248 or CP010523_2_3285

34. fatty-acyl-ACP hydrolase (rxn08434_c0), EC 3.1.2.14
   H2O + Myristoyl-ACP → H+ + ACP + Myristic acid  (cytosol)
   Genes: CP010523_2_3910

35. (3R)-3-Hydroxybutanoyl-[acyl-carrier protein]:NADP+ oxidoreductase (rxn05339_c0), EC 2.3.1.85, 2.3.1.86
   NADP + (R)-3-Hydroxybutanoyl-[acyl-carrier protein] ⇌ H+ + NADPH + Acetoacetyl-ACP  (cytosol)
   Genes: CP010523_2_1863 or CP010523_2_3248 or CP010523_2_3285

36. Acyl-[acyl-carrier-protein]:malonyl-[acyl-carrier-protein] C-acyltransferase (decarboxylating) (rxn05347_c0), EC 2.3.1.179, 2.3.1.41
   H+ + Malonyl-acyl-carrierprotein- + Acetyl-ACP → CO2 + Acetoacetyl-ACP + ACP  (cytosol)
   Genes: CP010523_2_1393 or CP010523_2_1863 or CP010523_2_2451 or CP010523_2_3248 or CP010523_2_3283 or CP010523_2_3287

37. 4-methyl-3-oxo-hexanoyl-ACP:NADP+ oxidoreductase (rxn05360_c0), EC 1.1.1.100
   H+ + NADPH + 4-methyl-3-oxo-hexanoyl-ACP ⇌ NADP + 4-methyl-3-hydroxy-hexanoyl-ACP  (cytosol)
   Genes: CP010523_2_3285

38. 6-methyl-3-oxo-octanoyl-ACP:NADP+ oxidoreductase (rxn05364_c0), EC 1.1.1.100
   H+ + NADPH + 6-methyl-3-oxo-octanoyl-ACP ⇌ NADP + 6-methyl-3-hydroxy-octanoyl-ACP  (cytosol)
   Genes: CP010523_2_3285

39. 8-methyl-3-oxo-decanoyl-ACP:NADP+ oxidoreductase (rxn05368_c0), EC 1.1.1.100
   H+ + NADPH + 8-methyl-3-oxo-decanoyl-ACP ⇌ NADP + 8-methyl-3-hydroxy-decanoyl-ACP  (cytosol)
   Genes: CP010523_2_3285

40. 10-methyl-3-oxo-dodecanoyl-ACP:NADP+ oxidoreductase (rxn05372_c0), EC 1.1.1.100
   H+ + NADPH + 10-methyl-3-oxo-dodecanoyl-ACP ⇌ NADP + 10-methyl-3-hydroxy-dodecanoyl-ACP  (cytosol)
   Genes: CP010523_2_3285

41. 12-methyl-3-oxo-tetra-decanoyl-ACP:NADP+ oxidoreductase (rxn05376_c0), EC 1.1.1.100
   H+ + NADPH + 12-methyl-3-oxo-tetra-decanoyl-ACP ⇌ NADP + 12-methyl-3-hydroxy-tetra-decanoyl-ACP  (cytosol)
   Genes: CP010523_2_3285

42. 14-methyl-3-oxo-hexa-decanoyl-ACP:NADP+ oxidoreductase (rxn05380_c0), EC 1.1.1.100
   H+ + NADPH + 14-methyl-3-oxo-hexa-decanoyl-ACP ⇌ NADP + 14-methyl-3-hydroxy-hexa-decanoyl-ACP  (cytosol)
   Genes: CP010523_2_3285

43. 5-methyl-3-oxo-hexanoyl-ACP:NADP+ oxidoreductase (rxn05385_c0), EC 1.1.1.100
   H+ + NADPH + 5-methyl-3-oxo-hexanoyl-ACP ⇌ NADP + 5-methyl-3-hydroxy-hexanoyl-ACP  (cytosol)
   Genes: CP010523_2_3285

44. 7-methyl-3-oxo-octanoyl-ACP:NADP+ oxidoreductase (rxn05389_c0), EC 1.1.1.100
   H+ + NADPH + 7-methyl-3-oxo-octanoyl-ACP ⇌ NADP + 7-methyl-3-hydroxy-octanoyl-ACP  (cytosol)
   Genes: CP010523_2_3285

45. 9-methyl-3-oxo-decanoyl-ACP:NADP+ oxidoreductase (rxn05393_c0), EC 1.1.1.100
   H+ + NADPH + 9-methyl-3-oxo-decanoyl-ACP ⇌ NADP + 9-methyl-3-hydroxy-decanoyl-ACP  (cytosol)
   Genes: CP010523_2_3285

46. 11-methyl-3-oxo-dodecanoyl-ACP:NADP+ oxidoreductase (rxn05397_c0), EC 1.1.1.100
   H+ + NADPH + 11-methyl-3-oxo-dodecanoyl-ACP ⇌ NADP + 11-methyl-3-hydroxy-dodecanoyl-ACP  (cytosol)
   Genes: CP010523_2_3285

47. 13-methyl-3-oxo-tetra-decanoyl-ACP:NADP+ oxidoreductase (rxn05401_c0), EC 1.1.1.100
   H+ + NADPH + 13-methyl-3-oxo-tetra-decanoyl-ACP ⇌ NADP + 13-methyl-3-hydroxy-tetra-decanoyl-ACP  (cytosol)
   Genes: CP010523_2_3285

48. 15-methyl-3-oxo-hexa-decanoyl-ACP:NADP+ oxidoreductase (rxn05405_c0), EC 1.1.1.100
   H+ + NADPH + 15-methyl-3-oxo-hexa-decanoyl-ACP ⇌ NADP + 15-methyl-3-hydroxy-hexa-decanoyl-ACP  (cytosol)
   Genes: CP010523_2_3285

49. 4-methyl-3-oxo-pentanoyl-ACP:NADP+ oxidoreductase (rxn05410_c0), EC 1.1.1.100
   H+ + NADPH + 4-methyl-3-oxo-pentanoyl-ACP ⇌ NADP + 4-methyl-3-hydroxy-pentanoyl-ACP  (cytosol)
   Genes: CP010523_2_3285

50. 6-methyl-3-oxo-heptanoyl-ACP:NADP+ oxidoreductase (rxn05414_c0), EC 1.1.1.100
   H+ + NADPH + 6-methyl-3-oxo-heptanoyl-ACP ⇌ NADP + 6-methyl-3-hydroxy-heptanoyl-ACP  (cytosol)
   Genes: CP010523_2_3285

51. 8-methyl-3-oxo-nonanoyl-ACP:NADP+ oxidoreductase (rxn05418_c0), EC 1.1.1.100
   H+ + NADPH + 8-methyl-3-oxo-nonanoyl-ACP ⇌ NADP + 8-methyl-3-hydroxy-nonanoyl-ACP  (cytosol)
   Genes: CP010523_2_3285

52. 10-methyl-3-oxo-undecanoyl-ACP:NADP+ oxidoreductase (rxn05422_c0), EC 1.1.1.100
   H+ + NADPH + 10-methyl-3-oxo-undecanoyl-ACP ⇌ NADP + 10-methyl-3-hydroxy-undecanoyl-ACP  (cytosol)
   Genes: CP010523_2_3285

53. 12-methyl-3-oxo-tridecanoyl-ACP:NADP+ oxidoreductase (rxn05426_c0), EC 1.1.1.100
   H+ + NADPH + 12-methyl-3-oxo-tridecanoyl-ACP ⇌ NADP + 12-methyl-3-hydroxy-tridecanoyl-ACP  (cytosol)
   Genes: CP010523_2_3285

54. 14-methyl-3-oxo-pentadecanoyl-ACP:NADP+ oxidoreductase (rxn05430_c0), EC 1.1.1.100
   H+ + NADPH + 14-methyl-3-oxo-pentadecanoyl-ACP ⇌ NADP + 14-methyl-3-hydroxy-pentadecanoyl-ACP  (cytosol)
   Genes: CP010523_2_3285

55. 3-Hydroxyoctodecanoyl-ACP:NADP+ oxidoreductase (rxn05461_c0), EC 1.1.1.100
   H+ + NADPH + 3-Oxooctodecanoyl-ACP ⇌ NADP + 3-Hydroxyoctodecanoyl-ACP  (cytosol)
   Genes: CP010523_2_3285

56. acyl-[acyl-carrier-protein]:NAD+ oxidoreductase (rxn05994_c0), EC 1.3.1.9
   H+ + NADH + trans-2,3-Dehydroacyl-[acyl-carrier protein] → NAD + Acyl-[acyl-carrier protein]  (cytosol)
   Genes: CP010523_2_2992

57. (3R)-3-Hydroxypalmitoyl-[acyl-carrier protein] hydro-lyase (rxn06698_c0), EC 4.2.1.59
   R-3-hydroxypalmitoyl-acyl-carrierprotein- ⇌ H2O + 2-Hexadecenoyl-[acyl-carrier protein]  (cytosol)
   Genes: CP010523_2_3399 or CP010523_2_4180

58. rxn07579 (rxn07579_c0), EC 1.3.1.9
   H+ + NADH + (2E)-Octadecenoyl-[acp] → NAD + Stearoyl-[acyl-carrier protein]  (cytosol)
   Genes: CP010523_2_2992

59. 3-oxoacyl-[acyl-carrier-protein] synthase (n-C12:1) (rxn07997_c0), EC 2.3.1.179, 2.3.1.41
   H+ + Malonyl-acyl-carrierprotein- + cis-dec-3-enoyl-[acyl-carrier protein] → CO2 + ACP + 3-oxo-cis-dodec-5-enoyl-[acyl-carrier protein]  (cytosol)
   Genes: CP010523_2_1393 or CP010523_2_2451 or CP010523_2_3283

60. 3-oxoacyl-[acyl-carrier-protein] reductase (n-C12:1) (rxn07987_c0), EC 1.1.1.100
   H+ + NADPH + 3-oxo-cis-dodec-5-enoyl-[acyl-carrier protein] ⇌ NADP + (R)-3-hydroxy-cis-dodec-5-enoyl-[acyl-carrier protein]  (cytosol)
   Genes: CP010523_2_3285

61. 3-hydroxyacyl-[acyl-carrier-protein] dehydratase (n-C12:1) (rxn07976_c0), EC 4.2.1.59
   (R)-3-hydroxy-cis-dodec-5-enoyl-[acyl-carrier protein] → H2O + trans-3-cis-5-dodecenoyl-[acyl-carrier protein]  (cytosol)
   Genes: CP010523_2_3399 or CP010523_2_4180

62. enoyl-[acyl-carrier-protein] reductase (NADH) (n-C12:1) (rxn08386_c0), EC 1.3.1.9
   H+ + NADH + trans-3-cis-5-dodecenoyl-[acyl-carrier protein] ⇌ NAD + cis-dodec-5-enoyl-[acyl-carrier protein]  (cytosol)
   Genes: CP010523_2_2992

63. 3-oxoacyl-[acyl-carrier-protein] synthase (n-C14:1) (rxn07998_c0), EC 2.3.1.179, 2.3.1.41
   H+ + Malonyl-acyl-carrierprotein- + cis-dodec-5-enoyl-[acyl-carrier protein] → CO2 + ACP + 3-oxo-cis-myristol-7-eoyl-[acyl-carrier protein]  (cytosol)
   Genes: CP010523_2_1393 or CP010523_2_2451 or CP010523_2_3283

64. 3-oxoacyl-[acyl-carrier-protein] reductase (n-C14:1) (rxn07989_c0), EC 1.1.1.100
   H+ + NADPH + 3-oxo-cis-myristol-7-eoyl-[acyl-carrier protein] ⇌ NADP + (R)-3-hydroxy-cis-myristol-7-eoyl-[acyl-carrier protein]  (cytosol)
   Genes: CP010523_2_3285

65. 3-hydroxyacyl-[acyl-carrier-protein] dehydratase (n-C14:1) (rxn07977_c0), EC 4.2.1.59
   (R)-3-hydroxy-cis-myristol-7-eoyl-[acyl-carrier protein] → H2O + trans-3-cis-7-myristoleoyl-[acyl-carrier protein]  (cytosol)
   Genes: CP010523_2_3399 or CP010523_2_4180

66. enoyl-[acyl-carrier-protein] reductase (NADH) (n-C14:1) (rxn08390_c0), EC 1.3.1.9
   H+ + NADH + trans-3-cis-7-myristoleoyl-[acyl-carrier protein] ⇌ NAD + Tetradecenoyl-ACP  (cytosol)
   Genes: CP010523_2_2992

67. 3-oxoacyl-[acyl-carrier-protein] synthase (n-C16:1) (rxn08000_c0), EC 2.3.1.179, 2.3.1.41
   H+ + Malonyl-acyl-carrierprotein- + Tetradecenoyl-ACP → CO2 + ACP + 3-oxo-cis-palm-9-eoyl-[acyl-carrier protein]  (cytosol)
   Genes: CP010523_2_1393 or CP010523_2_2451 or CP010523_2_3283

68. 3-oxoacyl-[acyl-carrier-protein] reductase (n-C16:1) (rxn07991_c0), EC 1.1.1.100
   H+ + NADPH + 3-oxo-cis-palm-9-eoyl-[acyl-carrier protein] ⇌ NADP + (R)-3-hydroxy-cis-palm-9-eoyl-[acyl-carrier protein]  (cytosol)
   Genes: CP010523_2_3285

69. 3-hydroxyacyl-[acyl-carrier-protein] dehydratase (n-C16:1) (rxn07978_c0), EC 4.2.1.59
   (R)-3-hydroxy-cis-palm-9-eoyl-[acyl-carrier protein] → H2O + trans-3-cis-9-palmitoleoyl-[acyl-carrier protein]  (cytosol)
   Genes: CP010523_2_3399 or CP010523_2_4180

70. enoyl-[acyl-carrier-protein] reductase (NADH) (n-C16:1) (rxn08394_c0), EC 1.3.1.9
   H+ + NADH + trans-3-cis-9-palmitoleoyl-[acyl-carrier protein] ⇌ NAD + Hexadecenoyl-ACP  (cytosol)
   Genes: CP010523_2_2992

71. 3-oxoacyl-[acyl-carrier-protein] synthase (n-C18:1) (rxn08002_c0), EC 2.3.1.179, 2.3.1.41
   H+ + Malonyl-acyl-carrierprotein- + Hexadecenoyl-ACP → CO2 + ACP + 3-oxo-cis-vacc-11-enoyl-[acyl-carrier protein]  (cytosol)
   Genes: CP010523_2_1393 or CP010523_2_2451 or CP010523_2_3283

72. 3-oxoacyl-[acyl-carrier-protein] reductase (n-C18:1) (rxn07993_c0), EC 1.1.1.100
   H+ + NADPH + 3-oxo-cis-vacc-11-enoyl-[acyl-carrier protein] ⇌ NADP + (R)-3-hydroxy-cis-vacc-11-enoyl-[acyl-carrier protein]  (cytosol)
   Genes: CP010523_2_3285

73. 3-hydroxyacyl-[acyl-carrier-protein] dehydratase (n-C18:1) (rxn07980_c0), EC 4.2.1.59
   (R)-3-hydroxy-cis-vacc-11-enoyl-[acyl-carrier protein] → H2O + trans-3-cis-11-vacceoyl-[acyl-carrier protein]  (cytosol)
   Genes: CP010523_2_3399 or CP010523_2_4180

74. enoyl-[acyl-carrier-protein] reductase (NADH) (n-C18:1) (rxn08398_c0), EC 1.3.1.9
   H+ + NADH + trans-3-cis-11-vacceoyl-[acyl-carrier protein] ⇌ NAD + Octadecenoyl-ACP  (cytosol)
   Genes: CP010523_2_2992

75. fatty-acyl-ACP hydrolase (rxn09456_c0), EC 3.1.2.14
   H2O + Octadecanoyl-ACP → H+ + ACP + ocdca  (cytosol)
   Genes: CP010523_2_3910

76. b-ketoacyl synthetase (Iso-C14:0) (rxn13667_c0), EC 2.3.1.179, 2.3.1.41
   12 H+ + 8 NADPH + 4 Malonyl-acyl-carrierprotein- + Iso-C6:0 ACP → 4 H2O + 4 CO2 + 8 NADP + 4 ACP + Iso-C14:0 ACP  (cytosol)
   Genes: CP010523_2_1393 or CP010523_2_2451 or CP010523_2_3283

77. b-ketoacyl synthetase (Iso-C15:0) (rxn13668_c0), EC 2.3.1.179, 2.3.1.41
   12 H+ + 8 NADPH + 4 Malonyl-acyl-carrierprotein- + Iso-C7:0 ACP → 4 H2O + 4 CO2 + 8 NADP + 4 ACP + iso-C15:0 ACP  (cytosol)
   Genes: CP010523_2_1393 or CP010523_2_2451 or CP010523_2_3283

78. b-ketoacyl synthetase (C15:0) (rxn13669_c0), EC 2.3.1.179, 2.3.1.41
   15 H+ + 10 NADPH + 5 Malonyl-acyl-carrierprotein- + Fatty Acid (n-C5:0 ACP) → 5 H2O + 5 CO2 + 10 NADP + 5 ACP + pentadecanoyl-ACP (n-C15:0ACP)  (cytosol)
   Genes: CP010523_2_1393 or CP010523_2_2451 or CP010523_2_3283

79. b-ketoacyl synthetase (Iso-C16:0) (rxn13671_c0), EC 2.3.1.179, 2.3.1.41
   15 H+ + 10 NADPH + 5 Malonyl-acyl-carrierprotein- + Iso-C6:0 ACP → 5 H2O + 5 CO2 + 10 NADP + 5 ACP + Iso-C16:0 ACP  (cytosol)
   Genes: CP010523_2_1393 or CP010523_2_2451 or CP010523_2_3283

80. b-ketoacyl synthetase (C17:0) (rxn13673_c0), EC 2.3.1.179, 2.3.1.41
   18 H+ + 12 NADPH + 6 Malonyl-acyl-carrierprotein- + Fatty Acid (n-C5:0 ACP) → 6 H2O + 6 CO2 + 12 NADP + 6 ACP + heptadecanoyl-ACP (n-C17:0ACP)  (cytosol)
   Genes: CP010523_2_1393 or CP010523_2_2451 or CP010523_2_3283